# Cardiolipin Biosynthesis CL(18:0/16:1(9Z)/16:1(9Z)/16:1(9Z)) (SMP0078166, PW079182)

Organism: Bos taurus
Category: Metabolic

## Summary
Cardiolipin (CL) is an important component of the inner mitochondrial membrane where it constitutes about 20% of the total lipid composition. It is essential for the optimal function of numerous enzymes that are involved in mitochondrial energy metabolism. (Wikipedia) Cardiolipin biosynthesis occurs mainly in the mitochondria, but there also exists an alternative synthesis route for CDP-diacylglycerol that takes place in the endoplasmic reticulum. This second route may supplement this pathway. All membrane-localized enzymes are coloured dark green in the image. First, dihydroxyacetone phosphate (or glycerone phosphate) from glycolysis is used by the cytosolic enzyme glycerol-3-phosphate dehydrogenase [NAD(+)] to synthesize sn-glycerol 3-phosphate. Second, the mitochondrial outer membrane enzyme glycerol-3-phosphate acyltransferase esterifies an acyl-group to the sn-1 position of sn-glycerol 3-phosphate to form 1-acyl-sn-glycerol 3-phosphate (lysophosphatidic acid or LPA). Third, the enzyme 1-acyl-sn-glycerol-3-phosphate acyltransferase converts LPA into phosphatidic acid (PA or 1,2-diacyl-sn-glycerol 3-phosphate) by esterifying an acyl-group to the sn-2 position of the glycerol backbone. PA is then transferred to the inner mitochondrial membrane to continue cardiolipin synthesis. Fourth, magnesium-dependent phosphatidate cytidylyltransferase catalyzes the conversion of PA into CDP-diacylglycerol. Fifth, CDP-diacylglycerol--glycerol-3-phosphate 3-phosphatidyltransferase synthesizes phosphatidylglycerophosphate (PGP). Sixth, phosphatidylglycerophosphatase and protein-tyrosine phosphatase dephosphorylates PGP to form phosphatidylglycerol (PG). Last, cardiolipin synthase catalyzes the synthesis of cardiolipin by transferring a phosphatidyl group from a second CDP-diacylglycerol to PG. It requires a divalent metal cation cofactor.

## Reactions
1. NADH + Dihydroxyacetone phosphate + Hydrogen Ion => NAD + Glycerol 3-phosphate; catalyst: Glycerol-3-phosphate dehydrogenase [NAD(+)], cytoplasmic (GPD1)
2. Stearoyl-CoA + Glycerol 3-phosphate => Coenzyme A + LPA(18:0/0:0); catalyst: Dihydroxyacetone phosphate acyltransferase (GNPAT)
3. LPA(18:0/0:0) + Palmitoleyl-CoA => Coenzyme A + PA(18:0/16:1(9Z)); catalyst: 1-acyl-sn-glycerol-3-phosphate acyltransferase delta (AGPAT4)
4. Transport: PA(18:0/16:1(9Z)) [Mitochondrial Outer Membrane] => PA(18:0/16:1(9Z)) [Mitochondrial Inner Membrane]
5. Cytidine triphosphate + PA(18:0/16:1(9Z)) => Pyrophosphate + CDP-DG(18:0/16:1(9Z)); catalyst: Phosphatidate cytidylyltransferase 2 (CDS2); EC 2.7.7.41
6. CDP-DG(18:0/16:1(9Z)) + Glycerol 3-phosphate => Cytidine monophosphate + PGP(18:0/16:1(9Z)); catalyst: CDP-diacylglycerol--glycerol-3-phosphate 3-phosphatidyltransferase, mitochondrial (PGS1); EC 2.7.8.5
7. Water + PGP(18:0/16:1(9Z)) => PG(18:0/16:1(9Z)) + Phosphate; catalyst: Protein tyrosine phosphatase, mitochondrial 1 (PTPMT1)
8. PG(18:0/16:1(9Z)) + CDP-DG(16:1(9Z)/16:1(9Z)) => Cytidine monophosphate + CL(18:0/16:1(9Z)/16:1(9Z)/16:1(9Z)); catalyst: CRLS1 protein (CRLS1)

## Linked pathways
Glycolysis via Dihydroxyacetone phosphate

## Proteins
Glycerol-3-phosphate dehydrogenase [NAD(+)], cytoplasmic (GPD1, Q5EA88); Phosphatidate cytidylyltransferase 2 (CDS2, A0JNC1); Dihydroxyacetone phosphate acyltransferase (GNPAT, A4IF87); CDP-diacylglycerol--glycerol-3-phosphate 3-phosphatidyltransferase, mitochondrial (PGS1, Q2KJ28); CRLS1 protein (CRLS1, A5PJS7); Protein tyrosine phosphatase, mitochondrial 1 (PTPMT1, Q2NKZ7); 1-acyl-sn-glycerol-3-phosphate acyltransferase delta (AGPAT4, Q5E9R2)

## Metabolites
CDP-DG(16:1(9Z)/16:1(9Z)); CDP-DG(18:0/16:1(9Z)); CL(18:0/16:1(9Z)/16:1(9Z)/16:1(9Z)); Coenzyme A; Cytidine monophosphate; Cytidine triphosphate; Dihydroxyacetone phosphate; Glycerol 3-phosphate; Hydrogen Ion; LPA(18:0/0:0); NAD; NADH; PA(18:0/16:1(9Z)); PG(18:0/16:1(9Z)); PGP(18:0/16:1(9Z)); Palmitoleyl-CoA; Phosphate; Pyrophosphate; Stearoyl-CoA; Water